Threonine and Lysine Metabolism in Prevotella oralis ATCC 33269
Subsystem of EMBL GEMs Prevotella oralis ATCC 33269, a genome-scale metabolic model of Prevotella oralis ATCC 33269. It holds 13 reactions and 10 genes.
The model file names no subsystems; reactions are grouped by the subsystem or pathway that their identifiers have in BiGG, VMH, KEGG or MetaCyc, so a group may be only a fragment of its pathway.

1. Aspartate kinase (ASPK), EC 2.7.2.4
   L-Aspartate + ATP ⇌ 4-Phospho-L-aspartate + ADP  (cytosol)
   Genes: HMPREF0663_RS10345 or thrA

2. Aspartate-semialdehyde dehydrogenase (ASAD), EC 1.2.1.11
   L-Aspartate 4-semialdehyde + NADP+ + Phosphate ⇌ 4-Phospho-L-aspartate + H+ + NADPH  (cytosol)
   Genes: HMPREF0663_RS03345

3. L-allo-threonine dehydrogenase (ATHRDHr), EC 1.1.1.381
   L-Allo-threonine + NADP+ ⇌ L-2-Amino-3-oxobutanoate + H+ + NADPH  (cytosol)
   Genes: HMPREF0663_RS01020

4. Homoserine dehydrogenase (NADPH) (HSDy), EC 1.1.1.3
   L-Homoserine + NADP+ ⇌ L-Aspartate 4-semialdehyde + H+ + NADPH  (cytosol)
   Genes: thrA

5. Dihydrodipicolinate synthase (DHDPS)
   L-Aspartate 4-semialdehyde + Pyruvate → 2,3-Dihydrodipicolinate + H+ + 2 H2O  (cytosol)
   Genes: dapA

6. Dihydrodipicolinate reductase (NADPH) (DHDPRy), EC 1.3.1.26
   2,3-Dihydrodipicolinate + H+ + NADPH → NADP+ + 2,3,4,5-Tetrahydrodipicolinate  (cytosol)
   Genes: dapB

7. Tetrahydrodipicolinate succinylase (THDPS), EC 2.3.1.117
   H2O + Succinyl-CoA + 2,3,4,5-Tetrahydrodipicolinate → CoA + N-Succinyl-2-L-amino-6-oxoheptanedioate  (cytosol)
   Genes: WP_016665213.1

8. Succinyldiaminopimelate transaminase (SDPTA), EC 2.6.1.17
   2-Oxoglutarate + N-Succinyl-LL-2,6-diaminoheptanedioate ⇌ L-Glutamate + N-Succinyl-2-L-amino-6-oxoheptanedioate  (cytosol)
   Genes: HMPREF0663_RS01055

9. Homoserine kinase (HSK), EC 2.7.1.39
   ATP + L-Homoserine → ADP + H+ + O-Phospho-L-homoserine  (cytosol)

10. Threonine synthase (THRS), EC 4.2.3.1
   H2O + O-Phospho-L-homoserine → Phosphate + L-Threonine  (cytosol)
   Genes: WP_004370570.1

11. Succinyl-diaminopimelate desuccinylase (SDPDS), EC 3.5.1.18
   H2O + N-Succinyl-LL-2,6-diaminoheptanedioate → LL-2,6-Diaminoheptanedioate + Succinate  (cytosol)

12. Diaminopimelate epimerase (DAPE), EC 5.1.1.7
   LL-2,6-Diaminoheptanedioate ⇌ Meso-2,6-Diaminoheptanedioate  (cytosol)

13. Diaminopimelate decarboxylase (DAPDC), EC 4.1.1.20
   Meso-2,6-Diaminoheptanedioate + H+ → CO2 + L-Lysine  (cytosol)
   Genes: lysA

Genes: HMPREF0663_RS03345, HMPREF0663_RS10345, thrA, HMPREF0663_RS01020, lysA, dapB, dapA, HMPREF0663_RS01055, WP_016665213.1, WP_004370570.1